Drug metabolism in Escherichia coli MS 107 1 (part 2 of 2)
Subsystem of AGORA2 Escherichia coli MS 107 1, a genome-scale metabolic model of Escherichia coli MS 107 1, version 2.01. It holds 185 reactions and 4 genes.

95. M2 Glucuronide beta-glucuronidase (GMFL_MII_GLC_GLCAASE)
   M2 Glucuronide + Water => D-glucuronate + Gemfibrozil M2 (Benzyl Alcohol Metabolite) + proton  (cytosol)
   Genes: 679207.4.4266_56.peg

96. M1 Glucuronide beta-glucuronidase (GMFL_MI_GLC_GLCAASE)
   M1 Glucuronide + Water => D-glucuronate + Gemfibrozil M1 (4-Ring Hydroxylated Metabolite) + proton  (cytosol)
   Genes: 679207.4.4266_56.peg

97. glucuronide-thiomethyl-acetaminophen conjugate beta-glucuronidase (GTACMP_GLCAASE)
   glucuronide-thiomethyl-acetaminophen conjugate + Water => D-glucuronate + thiomethyl-conjugate-acetaminophen  (cytosol)
   Genes: 679207.4.4266_56.peg

98. H+/K+ Gastric/Non-Gastric P-ATPase And ABC ATPase, periplasmatic (HKtpp), EC 3.6.3.10, 3.6.3.12
   ATP [cytosol] + Water [cytosol] + potassium [periplasm] => ADP [cytosol] + proton [periplasm] + potassium [cytosol] + hydrogenphosphate [cytosol]

99. Hesperetin 3 7-Diglucuronide beta-glucuronidase (HST_37_DIGLC_GLCAASE)
   Water + Hesperetin 3,7-Diglucuronide => D-glucuronate + Hesperetin 7-O-Glucuronide (Aglycone Of Hesperidin)  (cytosol)
   Genes: 679207.4.4266_56.peg

100. Hesperetin 7-O-Glucuronide (Aglycone Of Hesperidin) beta-glucuronidase (HST_7_GLC_GLCAASE)
   Water + Hesperetin 7-O-Glucuronide (Aglycone Of Hesperidin) => D-glucuronate + Hesperetin  (cytosol)
   Genes: 679207.4.4266_56.peg

101. Hesperetin 3 7-Diglucuronide beta-glucuronidase (HST_37_DIGLC_GLCAASE2)
   Water + Hesperetin 3,7-Diglucuronide => D-glucuronate + Hesperetin 3-O-Glucuronide (Aglycone Of Hesperidin)  (cytosol)
   Genes: 679207.4.4266_56.peg

102. Hesperetin 3-O-Glucuronide (Aglycone Of Hesperidin) beta-glucuronidase (HST_3_GLC_GLCAASE)
   Water + Hesperetin 3-O-Glucuronide (Aglycone Of Hesperidin) => D-glucuronate + Hesperetin  (cytosol)
   Genes: 679207.4.4266_56.peg

103. Hesperetin 3-O-Glucuronide 7-Sulfate beta-glucuronidase (HST_3GLC_7S_GLCAASE)
   Water + Hesperetin 3-O-Glucuronide 7-Sulfate => D-glucuronate + proton + Hesperetin 7-O-Sulfate  (cytosol)
   Genes: 679207.4.4266_56.peg

104. Hesperetin 7-O-Glucuronide 3-Sulfate beta-glucuronidase (HST_7GLC_3S_GLCAASE)
   Water + Hesperetin 7-O-Glucuronide 3-Sulfate => D-glucuronate + proton + Hesperetin 3-O-Sulfate  (cytosol)
   Genes: 679207.4.4266_56.peg

105. ibuprofen acyl glucuronide beta-glucuronidase (IBUPGLUC_GLCAASE)
   Water + ibuprofen acyl glucuronide => D-glucuronate + proton + ibuprofen-S  (cytosol)
   Genes: 679207.4.4266_56.peg

106. Indomethacin Glucuronide beta-glucuronidase (IMN_GLC_GLCAASE)
   Water + Indomethacin Glucuronide => D-glucuronate + proton + Indomethacin  (cytosol)
   Genes: 679207.4.4266_56.peg

107. Indanyl Glucuronide M1 beta-glucuronidase (INV_M1_GLCAASE)
   Water + Indanyl Glucuronide M1 => D-glucuronate + proton + Indinavir  (cytosol)
   Genes: 679207.4.4266_56.peg

108. 5-aminosalicylic acid acetylation (ISNZDAc)
   Acetyl-CoA + Isoniazid <=> N-Acetylisoniazid + Coenzyme A  (cytosol)
   Genes: 679207.4.4998_48.peg

109. Isosorbide 5-Mononitrate 2-Beta-D-Glucuronide beta-glucuronidase (ISOSORBIDE_5MN_GLC_GLCAASE)
   Water + Isosorbide 5-Mononitrate 2-Beta-D-Glucuronide => D-glucuronate + Isosorbide 5-Mononitrate  (cytosol)
   Genes: 679207.4.4266_56.peg

110. Ketoprofen Glucuronide beta-glucuronidase (KPROFEN_GLC_GLCAASE)
   Water + Ketoprofen Glucuronide => D-glucuronate + proton + Ketoprofen (2-(3-Benzoylphenyl)Propionic Acid)  (cytosol)
   Genes: 679207.4.4266_56.peg

111. Losartan-N1-glucuronide beta-glucuronidase (LSTN1GLUC_GLCAASE)
   Water + Losartan-N1-glucuronide => D-glucuronate + proton + Losartan  (cytosol)
   Genes: 679207.4.4266_56.peg

112. Losartan-M4 (glucuronide derivative) beta-glucuronidase (LSTNM4_GLCAASE)
   Water + Losartan-M4 (glucuronide derivative) => D-glucuronate + proton + Losartan-E3174/ losartan-M6  (cytosol)
   Genes: 679207.4.4266_56.peg

113. Losartan-N2-glucuronide / Losartan-M7 beta-glucuronidase (LSTNM7_GLCAASE)
   Water + Losartan-N2-glucuronide / Losartan-M7 => D-glucuronate + proton + Losartan  (cytosol)
   Genes: 679207.4.4266_56.peg

114. Midazolam-glucuronide beta-glucuronidase (MDZGLC_GLCAASE)
   Water + Midazolam-Glucuronide => D-glucuronate + proton + Midazolam  (cytosol)
   Genes: 679207.4.4266_56.peg

115. Midazolam Glucuronide beta-glucuronidase (MDZ_GLC_GLCAASE)
   Water + Midazolam Glucuronide => D-glucuronate + Midazolam  (cytosol)
   Genes: 679207.4.4266_56.peg

116. Misonidazole Glucuronide beta-glucuronidase (MISO_GLC_GLCAASE)
   Water + Misonidazole Glucuronide => D-glucuronate + Misonidazole  (cytosol)
   Genes: 679207.4.4266_56.peg

117. Morphine 3-Glucuronide beta-glucuronidase (MRPHN_3GLC_GLCAASE)
   Water + Morphine 3-Glucuronide => D-glucuronate + proton + Morphine  (cytosol)
   Genes: 679207.4.4266_56.peg

118. Morphine 6-Glucuronide beta-glucuronidase (MRPHN_6GLC_GLCAASE)
   Water + Morphine 6-Glucuronide => D-glucuronate + proton + Morphine  (cytosol)
   Genes: 679207.4.4266_56.peg

119. Metronidazole Beta-D-Glucuronide beta-glucuronidase (MTZ_GLC_GLCAASE)
   Water + Metronidazole Beta-D-Glucuronide => D-glucuronate + Metronidazole  (cytosol)
   Genes: 679207.4.4266_56.peg

120. Nisoldipine (M5) Glucuronide beta-glucuronidase (NSLDP_M5_GLC_GLCAASE)
   Water + Nisoldipine (M5) Glucuronide => D-glucuronate + proton + Nisoldipine (M5)  (cytosol)
   Genes: 679207.4.4266_56.peg

121. Norverapamil Glucuronide beta-glucuronidase (NVERP_GLC_GLCAASE)
   Water + proton + Norverapamil Glucuronide => D-glucuronate + Norverapamil  (cytosol)
   Genes: 679207.4.4266_56.peg

122. beta-glucuronidase reaction product export Norverapamil, periplasmatic (NVERPtepp)
   Norverapamil [cytosol] => Norverapamil [periplasm]

123. Nitrazepam Microbiota nitroreduction, periplasmatic (NZP_NRepp)
   3 proton [periplasm] + 3 Nicotinamide adenine dinucleotide phosphate - reduced [cytosol] + Nitrazepam, Benzalin, Neozepam [periplasm] <=> 7-Amino Nitrozepam [periplasm] + 2 Water [periplasm] + 3 Nicotinamide adenine dinucleotide phosphate [cytosol]

124. N-Hydroxylated Phenacetin Glucuronide beta-glucuronidase (N_OH_PHTN_GLC_GLCAASE)
   N-Hydroxylated Phenacetin Glucuronide + Water => N-Hydroxylated Phenacetin + D-glucuronate  (cytosol)
   Genes: 679207.4.4266_56.peg

125. O-Desmethylepigalantamine Glucuronide beta-glucuronidase (ODSM_EGLTMN_GLC_GLCAASE)
   Water + O-Desmethylepigalantamine Glucuronide => D-glucuronate + O-Desmethylepigalantamine  (cytosol)
   Genes: 679207.4.4266_56.peg

126. O-Desmethylgalantamine Glucuronide beta-glucuronidase (ODSM_GLTMN_GLC_GLCAASE)
   Water + O-Desmethylgalantamine Glucuronide => D-glucuronate + O-Desmethylgalantamine  (cytosol)
   Genes: 679207.4.4266_56.peg

127. Etravarine Monohydroxylated Glucuronide (M7) beta-glucuronidase (OH_ETR_GLC_GLCAASE)
   Water + Etravarine Monohydroxylated Glucuronide (M7) => D-glucuronate + proton + Etravarine Monohydroxylated (M1, M2, M3)  (cytosol)
   Genes: 679207.4.4266_56.peg

128. Phenobarbital O-Glucuronide beta-glucuronidase (OH_PBL_GLC_GLCAASE)
   Water + Phenobarbital O-Glucuronide => D-glucuronate + P-Hydroxyphenobarbital  (cytosol)
   Genes: 679207.4.4266_56.peg

129. 3-(3-Hydroxyphenyl)Propionate Glucuronide beta-glucuronidase (PHPPA_GLC_GLCAASE)
   Water + 3-(3-Hydroxyphenyl)Propionate Glucuronide => D-glucuronate + p-hydroxyphenylpropionic acid  (cytosol)
   Genes: 679207.4.4266_56.peg

130. Phenacetin Glucuronide beta-glucuronidase (PHTN_GLC_GLCAASE)
   Water + Phenacetin Glucuronide => N-Hydroxylated Phenacetin + D-glucuronate  (cytosol)
   Genes: 679207.4.4266_56.peg

131. Probenecid Acyl Beta-D-Glucuronide beta-glucuronidase (PROB_GLC_GLCAASE)
   Water + Probenecid Acyl Beta-D-Glucuronide => D-glucuronate + proton + Probenecid  (cytosol)
   Genes: 679207.4.4266_56.peg

132. Prontosil Glucuronide beta-glucuronidase (PRONT_GLC_GLCAASE)
   Water + Prontosil Glucuronide => D-glucuronate + Prontosil  (cytosol)
   Genes: 679207.4.4266_56.peg

133. Propranolol Glucuronide beta-glucuronidase (PROPL_GLC_GLCAASE)
   Water + Propranolol Glucuronide => D-glucuronate + Propranolol  (cytosol)
   Genes: 679207.4.4266_56.peg

134. Paroxetine Mii Glucuronide beta-glucuronidase (PRX_MII_GLC_GLCAASE)
   Water + Paroxetine Mii Glucuronide => D-glucuronate + proton + Paroxetine Mii  (cytosol)
   Genes: 679207.4.4266_56.peg

135. Paroxetine Mi Glucuronide beta-glucuronidase (PRX_MI_GLC_GLCAASE)
   Water + Paroxetine Mi Glucuronide => D-glucuronate + proton + Paroxetine Mi  (cytosol)
   Genes: 679207.4.4266_56.peg

136. pitavastatin-glucuronide beta-glucuronidase (PTVSTGLUC_GLCAASE)
   2 Water + pitavastatin-glucuronide => 2 D-glucuronate + 2 proton + pitavastatin  (cytosol)
   Genes: 679207.4.4266_56.peg

137. pravastatin glucuronide beta-glucuronidase (PVSGLUC_GLCAASE)
   Water + pravastatin glucuronide => D-glucuronate + pravastatin  (cytosol)
   Genes: 679207.4.4266_56.peg

138. Lactam N-Glucuronide Of R406 beta-glucuronidase (R406_GLC_GLCAASE)
   Water + Lactam N-Glucuronide Of R406 => D-glucuronate + proton + R406  (cytosol)
   Genes: 679207.4.4266_56.peg

139. Glucuronide R529 beta-glucuronidase (R529_GLC_GLCAASE)
   Water + Glucuronide R529 => D-glucuronate + proton + R529  (cytosol)
   Genes: 679207.4.4266_56.peg

140. Regorafenib-glucuronide beta-glucuronidase (REGFNB_GLC_GLCAASE)
   Water + regorafenib-N-ß-glucuronide => D-glucuronate + proton + Regorafenib  (cytosol)
   Genes: 679207.4.4266_56.peg

141. Repaglinide Acyl-Beta-D-Glucuronide beta-glucuronidase (REP_GLC_GLCAASE)
   Water + Repaglinide Acyl-Beta-D-Glucuronide => D-glucuronate + proton + Repaglinide  (cytosol)
   Genes: 679207.4.4266_56.peg

142. SKF 104557 Carbamyl Glucuronide beta-glucuronidase (RPN_104557_CB_GLC_GLCAASE)
   Water + SKF 104557 Carbamyl Glucuronide => Carbon dioxide + D-glucuronate + proton + SKF 104557 (N-Despropyl Ropinirole)  (cytosol)
   Genes: 679207.4.4266_56.peg

143. SKF 96990 Glucuronide beta-glucuronidase (RPN_96990_GLC_GLCAASE)
   Water + SKF 96990 Glucuronide => D-glucuronate + SKF 96990  (cytosol)
   Genes: 679207.4.4266_56.peg

144. SKF 89124 Glucuronide beta-glucuronidase (RPN_OH_GLC_GLCAASE)
   Water + SKF 89124 Glucuronide => D-glucuronate + Hydroxy Ropinirole  (cytosol)
   Genes: 679207.4.4266_56.peg

145. rosuvastatin-glucuronide beta-glucuronidase (RSVGLUC_GLCAASE)
   2 Water + rosuvastatin-glucuronide => 2 D-glucuronate + 2 proton + rosuvastatin  (cytosol)
   Genes: 679207.4.4266_56.peg

146. R-6-Hydroxywarfarin Glucuronate beta-glucuronidase (R_6OH_WARF_GLC_GLCAASE)
   R-6-Hydroxywarfarin Glucuronate + Water => R-6-Hydroxywarfarin + D-glucuronate + 2 proton  (cytosol)
   Genes: 679207.4.4266_56.peg

147. R-7-Hydroxy Warfarin Glucuronate beta-glucuronidase (R_7OH_WARF_GLC_GLCAASE)
   R-7-Hydroxy Warfarin Glucuronate + Water => R-7-Hydroxywarfarin + D-glucuronate + 2 proton  (cytosol)
   Genes: 679207.4.4266_56.peg

148. R-8-Hydroxywarfarin Glucuronate beta-glucuronidase (R_8OH_WARF_GLC_GLCAASE)
   R-8-Hydroxywarfarin Glucuronate + Water => R-8-Hydroxywarfarin + D-glucuronate + 2 proton  (cytosol)
   Genes: 679207.4.4266_56.peg

149. SCH 488128 beta-glucuronidase (SCH_488128_GLCAASE)
   Water + SCH 488128 => Ezetimibe + D-glucuronate  (cytosol)
   Genes: 679207.4.4266_56.peg

150. SCH 57871 Glucuronide beta-glucuronidase (SCH_57871_GLC_GLCAASE)
   Water + SCH 57871 Glucuronide => D-glucuronate + SCH 57871  (cytosol)
   Genes: 679207.4.4266_56.peg

151. Selenate reductase (2-demethylmenaquinone), periplasmatic (SELRdmqpp)
   2-Demethylmenaquinol 8 [cytosol] + selenate [periplasm] => 2-Demethylmenaquinone 8 [cytosol] + Water [periplasm] + selenite [periplasm]

152. Selenate reductase (Menaquinol), periplasmatic (SELRmqpp)
   Menaquinol 8 [cytosol] + selenate [periplasm] => Water [periplasm] + Menaquinone 8 [cytosol] + selenite [periplasm]

153. Nw 1689 Acyl Glucuronide beta-glucuronidase (SFND_1689_GLC_GLCAASE)
   Water + Nw 1689 Acyl Glucuronide => D-glucuronate + proton + Nw 1689 (N-Dealkylated Safinamide)  (cytosol)
   Genes: 679207.4.4266_56.peg

154. Sulfathiazole Glucuronide beta-glucuronidase (SFTZ_GLC_GLCAASE)
   Water + Sulfathiazole Glucuronide => D-glucuronate + Sulfathiazole  (cytosol)
   Genes: 679207.4.4266_56.peg

155. simvastatin-acyl-glucuronide beta-glucuronidase (SIMVGLUC_GLCAASE)
   Water + simvastatin-acyl-glucuronide => D-glucuronate + proton + simvastatin dihydroxy acid form  (cytosol)
   Genes: 679207.4.4266_56.peg

156. 2-Sulfamoylacetylphenol Glucuronide beta-glucuronidase (SMAP_GLC_GLCAASE)
   Water + 2-Sulfamoylacetylphenol Glucuronide => D-glucuronate + proton + 2-Sulfamoylacetylphenol  (cytosol)
   Genes: 679207.4.4266_56.peg

157. SN38 glucuronide beta-glucuronidase (SN38G_GLCAASE)
   Water + SN38 glucuronide => D-glucuronate + proton + SN-38  (cytosol)
   Genes: 679207.4.4266_56.peg

158. Sulfinpyrazone Glucuronide beta-glucuronidase (SPZ_GLC_GLCAASE)
   Water + Sulfinpyrazone Glucuronide => D-glucuronate + Sulfinpyrazone  (cytosol)
   Genes: 679207.4.4266_56.peg

159. Sulfinpyrazone Sulfone Glucuronide beta-glucuronidase (SPZ_SFN_GLC_GLCAASE)
   Water + Sulfinpyrazone Sulfone Glucuronide => D-glucuronate + Sulfinpyrazone Sulfone  (cytosol)
   Genes: 679207.4.4266_56.peg

160. Sitagliptin M3 (Ether Glucuronide Conjugate Of A Hydroxylated Derivative) beta-glucuronidase (STG_M3_GLCAASE)
   Water + Sitagliptin M3 (Ether Glucuronide Conjugate Of A Hydroxylated Derivative) => D-glucuronate + Sitagliptin  (cytosol)
   Genes: 679207.4.4266_56.peg

161. Sitagliptin M4 (N-Carbomyl Glucuronide Conjugate) beta-glucuronidase (STG_M4_GLCAASE)
   Water + proton + Sitagliptin M4 (N-Carbomyl Glucuronide Conjugate) => Carbon dioxide + D-glucuronate + Sitagliptin  (cytosol)
   Genes: 679207.4.4266_56.peg

162. S-4-Hydroxywarfarin Glucuronate beta-glucuronidase (S_4OH_WARF_GLC_GLCAASE)
   S-4-Hydroxywarfarin Glucuronate + Water => S-4-Hydroxywarfarin + D-glucuronate + 2 proton  (cytosol)
   Genes: 679207.4.4266_56.peg

163. S-6-Hydroxywarfarin Glucuronate beta-glucuronidase (S_6OH_WARF_GLC_GLCAASE)
   S-6-Hydroxywarfarin Glucuronate + Water => S-6-Hydroxywarfarin + D-glucuronate + 2 proton  (cytosol)
   Genes: 679207.4.4266_56.peg

164. N-(2-Methyl-3-Chlorophenyl)-Anthranilic Acid beta-glucuronidase (TAT_GLCAASE)
   Water + N-(2-Methyl-3-Chlorophenyl)-Anthranilic Acid => D-glucuronate + proton + Tolfenamic Acid  (cytosol)
   Genes: 679207.4.4266_56.peg

165. Troglitazone Glucuronide beta-glucuronidase (TGZ_GLC_GLCAASE)
   Water + Troglitazone Glucuronide => D-glucuronate + Troglitazone  (cytosol)
   Genes: 679207.4.4266_56.peg

166. NAD(P) transhydrogenase, periplasmatic (THD2pp), EC 1.6.1.1
   2 proton [periplasm] + Nicotinamide adenine dinucleotide - reduced [cytosol] + Nicotinamide adenine dinucleotide phosphate [cytosol] => 2 proton [cytosol] + Nicotinamide adenine dinucleotide [cytosol] + Nicotinamide adenine dinucleotide phosphate - reduced [cytosol]

167. N-(2-Hydroxymethyl-3-Chlorophenyl)-Anthranilic Acid beta-glucuronidase (TLF_A_M1_GLCAASE)
   Water + N-(2-Hydroxymethyl-3-Chlorophenyl)-Anthranilic Acid => D-glucuronate + proton + Tolfenamic Acid 2  (cytosol)
   Genes: 679207.4.4266_56.peg

168. N-(2-Hydroxymethyl-3-Chloro-4-Hydroxyphenyl)-Anthranilic Acid beta-glucuronidase (TLF_A_M2_GLCAASE)
   Water + N-(2-Hydroxymethyl-3-Chloro-4-Hydroxyphenyl)-Anthranilic Acid => D-glucuronate + proton + Tolfenamic Acid 2A  (cytosol)
   Genes: 679207.4.4266_56.peg

169. N-(2-Formyl-3-Chlorophenyl) Anthranilic Acid beta-glucuronidase (TLF_A_M3_GLCAASE)
   Water + N-(2-Formyl-3-Chlorophenyl) Anthranilic Acid => D-glucuronate + proton + Tolfenamic Acid 3  (cytosol)
   Genes: 679207.4.4266_56.peg

170. Tolfenamic Acid M4A beta-glucuronidase (TLF_A_M4A_GLCAASE)
   Water + Tolfenamic Acid M4A => D-glucuronate + proton + Tolfenamic Acid 1A  (cytosol)
   Genes: 679207.4.4266_56.peg

171. N-(2-Methyl-3- Chloro-4-Hydroxyphenyl)-Anthranilic Acid beta-glucuronidase (TLF_A_M4_GLCAASE)
   Water + N-(2-Methyl-3- Chloro-4-Hydroxyphenyl)-Anthranilic Acid => D-glucuronate + proton + Tolfenamic Acid 1A  (cytosol)
   Genes: 679207.4.4266_56.peg

172. Tolfenamic Acid M5A beta-glucuronidase (TLF_A_M5A_GLCAASE)
   Water + Tolfenamic Acid M5A => D-glucuronate + Tolfenamic Acid 1B  (cytosol)
   Genes: 679207.4.4266_56.peg

173. Tolfenamic Acid M5B beta-glucuronidase (TLF_A_M5B_GLCAASE)
   Water + Tolfenamic Acid M5B => D-glucuronate + N-(2-Methyl-3-Chloro-5-Hydroxyphenyl)-Anthranilic Acid  (cytosol)
   Genes: 679207.4.4266_56.peg

174. N-(2-Methyl-3-Chloro-5-Hydroxyphenyl)-Anthranilic Acid beta-glucuronidase (TLF_A_M5_GLCAASE)
   Water + N-(2-Methyl-3-Chloro-5-Hydroxyphenyl)-Anthranilic Acid => D-glucuronate + proton + Tolfenamic Acid 1B  (cytosol)
   Genes: 679207.4.4266_56.peg

175. N-(2-Carboxy-3-Chlorophenyl)-Anthranilic Acid beta-glucuronidase (TLF_A_M6_GLCAASE)
   Water + N-(2-Carboxy-3-Chlorophenyl)-Anthranilic Acid => D-glucuronate + proton + Tolfenamic Acid 4  (cytosol)
   Genes: 679207.4.4266_56.peg

176. N-(2-Methyl-3-Chloro-4-Metoxyphenyl)-Anthranilic Acid beta-glucuronidase (TLF_A_M9_GLCAASE)
   Water + N-(2-Methyl-3-Chloro-4-Metoxyphenyl)-Anthranilic Acid => D-glucuronate + proton + Tolfenamic Acid 1X  (cytosol)
   Genes: 679207.4.4266_56.peg

177. Telmisartan Glucuronide beta-glucuronidase (TLMS_GLC_GLCAASE)
   Water + Telmisartan Glucuronide => D-glucuronate + proton + Telmisartan  (cytosol)
   Genes: 679207.4.4266_56.peg

178. Tolcapone N-Acetyl Amino Glucuronide beta-glucuronidase (TOLCP_AC_GLC_GLCAASE)
   Water + Tolcapone N-Acetyl Amino Glucuronide => D-glucuronate + Tolcapone N-Acetyl Amino Metabolite  (cytosol)
   Genes: 679207.4.4266_56.peg

179. Tolcapone Amine Glucuronide beta-glucuronidase (TOLCP_AM_GLC_GLCAASE)
   Water + Tolcapone Amine Glucuronide => D-glucuronate + Tolcapone Amine Derivative  (cytosol)
   Genes: 679207.4.4266_56.peg

180. Tolcapone 3-Beta-D-Glucuronide beta-glucuronidase (TOLCP_GLC_GLCAASE)
   Water + Tolcapone 3-Beta-D-Glucuronide => D-glucuronate + Tolcapone  (cytosol)
   Genes: 679207.4.4266_56.peg

181. Tempol 1-O-Glucuronide And 4-O-Glucoside beta-glucuronidase (TPNO_1GLC_4G_GLCAASE)
   Water + Tempol 1-O-Glucuronide And 4-O-Glucoside => D-glucuronate + proton + Tempol 4-O-Glucoside  (cytosol)
   Genes: 679207.4.4266_56.peg

182. Tempol 4-O-Glucuronide beta-glucuronidase (TPNO_4GLC_GLCAASE)
   Water + Tempol 4-O-Glucuronide => D-glucuronate + proton + Tempol Hydroxylamine  (cytosol)
   Genes: 679207.4.4266_56.peg

183. thiomethyl-sulphoxide-acetaminophen-glucuronide beta-glucuronidase (TSACMGLUC_GLCAASE)
   Water + thiomethyl-sulphoxide-acetaminophen-glucuronide => D-glucuronate + thiomethyl-sulphoxide-conjugate-acetaminophen  (cytosol)
   Genes: 679207.4.4266_56.peg

184. Eltrombopag M3 (Glucuronide Conjugate) beta-glucuronidase (ELTR_M3_GLCAASE)
   2 S-Adenosyl-L-homocysteine + Eltrombopag M3 (Glucuronide Conjugate) + 4 proton + 2 Nicotinamide adenine dinucleotide - reduced => 2 S-Adenosyl-L-methionine + D-glucuronate + 2 Nicotinamide adenine dinucleotide + Sb-611855 (Intermediate Of M3)  (cytosol)
   Genes: 679207.4.4266_56.peg

185. glucuronide-conjugate of 3-methoxy-acetaminophen beta-glucuronidase (GLC3MEACP_GLCAASE)
   S-Adenosyl-L-methionine + glucuronide-conjugate of 3-methoxy-acetaminophen + Water => 3-methoxy-acetaminophen + S-Adenosyl-L-homocysteine + D-glucuronate + proton  (cytosol)
   Genes: 679207.4.4266_56.peg